A KEGG organism pathway
Organism: Nocardioides sp. TF02-7 (Prokaryotes > Bacteria > Actinomycetota > Nocardioides)
Projected from a reference pathway through KEGG orthologs, so not all of it need apply to this organism.
Only part of this genome's gene assignments is listed here.

Reactions:
L-Xylulose <=> L-Lyxose (R01906, EC 5.3.1.-). Catalysed by L-rhamnose isomerase / sugar isomerase: MF408_11230.
D-Xylose <=> D-Xylulose (R01432, EC 5.3.1.5). Catalysed by xylose isomerase: xylA (MF408_03665).

The pathway described above: Pentose and glucuronate interconversions - Nocardioides sp. TF02-7
KEGG pathway nof00040
Class: Metabolism > Carbohydrate metabolism
